Cardiolipin Biosynthesis CL(18:4(6Z,9Z,12Z,15Z)/18:2(9Z,12Z)/22:5(4Z,7Z,10Z,13Z,16Z)/20:5(5Z,8Z,11Z,14Z,17Z)) (SMP0660574)

Organism: Rattus norvegicus
Category: Metabolite Pathway / Metabolic

Description:
Cardiolipin (CL) is an important component of the inner mitochondrial membrane where it constitutes about 20% of the total lipid composition. It is essential for the optimal function of numerous enzymes that are involved in mitochondrial energy metabolism (Wikipedia). Cardiolipin biosynthesis occurs mainly in the mitochondria, but there also exists an alternative synthesis route for CDP-diacylglycerol that takes place in the endoplasmic reticulum. This second route may supplement this pathway. All membrane-localized enzymes are coloured dark green in the image. First, dihydroxyacetone phosphate (or glycerone phosphate) from glycolysis is used by the cytosolic enzyme glycerol-3-phosphate dehydrogenase [NAD(+)] to synthesize sn-glycerol 3-phosphate. Second, the mitochondrial outer membrane enzyme glycerol-3-phosphate acyltransferase esterifies an acyl-group to the sn-1 position of sn-glycerol 3-phosphate to form 1-acyl-sn-glycerol 3-phosphate (lysophosphatidic acid or LPA). Third, the enzyme 1-acyl-sn-glycerol-3-phosphate acyltransferase converts LPA into phosphatidic acid (PA or 1,2-diacyl-sn-glycerol 3-phosphate) by esterifying an acyl-group to the sn-2 position of the glycerol backbone. PA is then transferred to the inner mitochondrial membrane to continue cardiolipin synthesis. Fourth, magnesium-dependent phosphatidate cytidylyltransferase catalyzes the conversion of PA into CDP-diacylglycerol. Fifth, CDP-diacylglycerol--glycerol-3-phosphate 3-phosphatidyltransferase synthesizes phosphatidylglycerophosphate (PGP). Sixth, phosphatidylglycerophosphatase and protein-tyrosine phosphatase dephosphorylates PGP to form phosphatidylglycerol (PG). Last, cardiolipin synthase catalyzes the synthesis of cardiolipin by transferring a phosphatidyl group from a second CDP-diacylglycerol to PG. It requires a divalent metal cation cofactor.

References:
PMID 15057822, PMID 22673903, PMID 15489334, PMID 15632090